KBase model GCF_000185885.1: Lysine degradation
Organism: Staphylococcus pseudintermedius HKU10-03
3 reactions and 2 genes.
The model file names no subsystems; reactions are grouped by the subsystem or pathway that their identifiers have in BiGG, VMH, KEGG or MetaCyc, so a group may be only a fragment of its pathway.

1. L-lysine carboxy-lyase (cadaverine-forming) (rxn00322_c0), EC 4.1.1.18
   L-Lysine + H+ -> CO2 + Cadaverine  (cytosol)
   Genes: SPSINT_RS00725

2. 6-Amino-2-oxohexanoate cyclation (rxn02916_c0)
   2-Oxo-6-aminocaproate -> H2O + H+ + delta1-Piperideine-2-carboxylate  (cytosol)

3. Butanoyl-CoA:(acceptor) 2,3-oxidoreductase (rxn00868_c0), EC 1.3.1.44, 1.3.8.1
   NADH + H+ + Crotonyl-CoA -> NAD + Butyryl-CoA  (cytosol)
   Genes: SPSINT_RS09965

Genes: SPSINT_RS00725, SPSINT_RS09965